Metabolic pathways - Nothobranchius furzeri (turquoise killifish) (part 13 of 14)
KEGG pathway nfu01100
Organism: Nothobranchius furzeri (turquoise killifish) (Eukaryotes > Animals > Fishes > other Teleostei)
Projected from a reference pathway through KEGG orthologs, so not all of it need apply to this organism.

Further reactions:
D-myo-Inositol 1,3-bisphosphate <=> Inositol 1-phosphate. D-myo-Inositol 1,3-bisphosphate + H2O <=> Inositol 1-phosphate + Orthophosphate (R03330, EC 3.1.3.64). Catalysed by myotubularin: mtm1.
Protein lysine <=> Procollagen 5-hydroxy-L-lysine. Protein lysine + 2-Oxoglutarate + Oxygen <=> Procollagen 5-hydroxy-L-lysine + Succinate + CO2 (R03376, EC 1.14.11.4). Catalysed by procollagen-lysine,2-oxoglutarate 5-dioxygenase 1: plod1a (107391372); procollagen-lysine,2-oxoglutarate 5-dioxygenase 2: plod2 (107382799).
Procollagen 5-hydroxy-L-lysine <=> 5-(D-Galactosyloxy)-L-lysine-procollagen. UDP-alpha-D-galactose + Procollagen 5-hydroxy-L-lysine <=> UDP + 5-(D-Galactosyloxy)-L-lysine-procollagen (R03380, EC 2.4.1.50). Catalysed by collagen beta-1,O-galactosyltransferase: cercam (107372422), colgalt1a (107378316), 107390497, colgalt2b (107393265).
L-Hydroxylysine <=> 5-Phosphooxy-L-lysine. GTP + L-Hydroxylysine <=> GDP + 5-Phosphooxy-L-lysine (R03378, EC 2.7.1.81). Catalysed by hydroxylysine kinase: hykk.2 (107392750).
5-Phosphooxy-L-lysine <=> L-2-Aminoadipate 6-semialdehyde. 5-Phosphooxy-L-lysine + H2O <=> L-2-Aminoadipate 6-semialdehyde + Ammonia + Orthophosphate (R10270, EC 4.2.3.134). Catalysed by 5-phosphonooxy-L-lysine phospho-lyase: phykpl (107375348).
1-(1-Alkenyl)-sn-glycero-3-phosphoethanolamine <=> sn-Glycero-3-phosphoethanolamine. 1-(1-Alkenyl)-sn-glycero-3-phosphoethanolamine + H2O <=> Aldehyde + sn-Glycero-3-phosphoethanolamine (R03415, EC 3.3.2.2). Catalysed by alkenylglycerophosphocholine hydrolase: tmem86b (107376661), tmem86a (107389013).
N6,N6,N6-Trimethyl-L-lysine <=> (3S)-3-Hydroxy-N6,N6,N6-trimethyl-L-lysine. N6,N6,N6-Trimethyl-L-lysine + 2-Oxoglutarate + Oxygen <=> (3S)-3-Hydroxy-N6,N6,N6-trimethyl-L-lysine + Succinate + CO2 (R03451, EC 1.14.11.8). Catalysed by trimethyllysine dioxygenase: tmlhe (107386621).
1D-myo-Inositol 3,4,5,6-tetrakisphosphate <=> 1D-myo-Inositol 1,3,4,5,6-pentakisphosphate. ATP + 1D-myo-Inositol 3,4,5,6-tetrakisphosphate <=> ADP + 1D-myo-Inositol 1,3,4,5,6-pentakisphosphate (R03479, EC 2.7.1.134). Catalysed by inositol-1,3,4-trisphosphate 5/6-kinase / inositol-tetrakisphosphate 1-kinase: itpk1b.
Phylloquinone <=> Vitamin K1 epoxide. Phylloquinone + Oxidized dithiothreitol + H2O <=> Vitamin K1 epoxide + Dithiothreitol (R03511, EC 1.17.4.4). Catalysed by vitamin-K-epoxide reductase (warfarin-sensitive): vkorc1l1 (107387049), vkorc1 (107387978).
Vitamin K1 epoxide <=> Phylloquinol. Gla protein + Vitamin K1 epoxide + H2O <=> Gla protein precursor + Phylloquinol + CO2 + Oxygen (R05144, EC 4.1.1.90). Catalysed by vitamin K-dependent gamma-carboxylase: ggcx (107372879).
2-Hydroxyglutarate <=> 2-Oxoglutarate. 2-Hydroxyglutarate + FAD <=> 2-Oxoglutarate + FADH2 (R03534, EC 1.1.99.2). Catalysed by 2-hydroxyglutarate dehydrogenase: l2hgdh (107391749).
Carbamate <=> Carbamoyl phosphate. ATP + Carbamate <=> ADP + Carbamoyl phosphate (R01395, EC 6.3.5.5). Catalysed by carbamoyl-phosphate synthase / aspartate carbamoyltransferase / dihydroorotase: cad.
L-Selenocysteine <=> L-Alanine + Hydrogen selenide. L-Selenocysteine + Reduced acceptor <=> Hydrogen selenide + L-Alanine + Acceptor (R03599, EC 4.4.1.16). Catalysed by selenocysteine lyase: scly (107387403).
Hydrogen selenide <=> Selenophosphoric acid. ATP + Hydrogen selenide + H2O <=> AMP + Selenophosphoric acid + Orthophosphate (R03595, EC 2.7.9.3). Catalysed by selenide, water dikinase: sephs1 (107388902), sephs3 (107391545).
Selenophosphoric acid <=> L-Selenocysteinyl-tRNA(Sec). O-Phosphoseryl-tRNA(Sec) + Selenophosphoric acid + H2O <=> L-Selenocysteinyl-tRNA(Sec) + 2 Orthophosphate (R08224, EC 2.9.1.2). Catalysed by O-phospho-L-seryl-tRNASec:L-selenocysteinyl-tRNA synthase: sepsecs (107377078).
Linoleate <=> Phosphatidylcholine. Phosphatidylcholine + H2O <=> 1-Acyl-sn-glycero-3-phosphocholine + Linoleate (R07064, EC 3.1.1.4). Catalysed by secretory phospholipase A2: pla2g12b, pla2g10, proca1, pla2g12a, pla2g1b, 107393706, pla2g3, 107396433, 107396450, 107397045; phospholipase B1, membrane-associated: 107377838, plb1; cytosolic phospholipase A2: pla2g4c, pla2g4a; calcium-independent phospholipase A2: pla2g6; HRAS-like suppressor 3: rarres3l.
Glutaminyl-tRNA <=> L-Glutamine. ATP + L-Glutamine + tRNA(Gln) <=> AMP + Diphosphate + Glutaminyl-tRNA (R03652, EC 6.1.1.18). Catalysed by glutaminyl-tRNA synthetase: qars1 (107391147).
L-Dopachrome <=> 5,6-Dihydroxyindole-2-carboxylate (R03673, EC 5.3.3.12). Catalysed by dopachrome tautomerase: dct (107389964).
5,6-Dihydroxyindole-2-carboxylate <=> 5,6-Indolequinone-2-carboxylic acid. 2 5,6-Dihydroxyindole-2-carboxylate + Oxygen <=> 2 5,6-Indolequinone-2-carboxylic acid + 2 H2O (R08965, EC 1.14.18.-). Catalysed by tyrosinase-related protein 1: 107377406, tyrp1b (107382179).
5,6-Dihydroxyindole <=> Indole-5,6-quinone. 2 5,6-Dihydroxyindole + Oxygen <=> 2 Indole-5,6-quinone + 2 H2O (R04884, EC 1.14.18.1). Catalysed by tyrosinase: tyr, 107386962.
2-Dehydro-3-deoxy-L-fuconate <=> L-Fuconate. L-Fuconate <=> 2-Dehydro-3-deoxy-L-fuconate + H2O (R03688, EC 4.2.1.68). Catalysed by L-fuconate dehydratase: enosf1 (107382513).
Aminoacetone <=> Methylglyoxal. Aminoacetone + H2O + Oxygen <=> Methylglyoxal + Ammonia + Hydrogen peroxide (R02529, EC 1.4.3.21, 1.4.3.4). Catalysed by monoamine oxidase: maoa, 107396270, 107396981; primary-amine oxidase: aoc2.
Linoleoyl-CoA <=> gamma-Linolenoyl-CoA. Linoleoyl-CoA + 2 Ferrocytochrome b5 + Oxygen + 2 H+ <=> gamma-Linolenoyl-CoA + 2 Ferricytochrome b5 + 2 H2O (R03814, EC 1.14.19.3). Catalysed by acyl-CoA 6-desaturase (Delta-6 desaturase): 107388683, 107388684, 107388685, 107388686.
Phylloquinone <=> Phylloquinol. Phylloquinone + NADH + H+ <=> Phylloquinol + NAD+ (R03816, EC 1.6.5.2). Catalysed by NAD(P)H dehydrogenase (quinone): 107379300, nqo1, 107389887, 107389919, 107389920, 107389921.
Tryparedoxin <=> Tryparedoxin disulfide. 2'-Deoxyribonucleoside diphosphate + Tryparedoxin disulfide + H2O <=> Ribonucleoside diphosphate + Tryparedoxin (R08363, EC 1.17.4.1). Catalysed by ribonucleoside-diphosphate reductase subunit M1: 107380274, 107386517; ribonucleoside-diphosphate reductase subunit M2: lgals8a, 107377931, rrm2b.
Protein lysine <=> Protein N6-methyl-L-lysine. Protein lysine + S-Adenosyl-L-methionine <=> Protein N6-methyl-L-lysine + S-Adenosyl-L-homocysteine (R03875, EC 2.1.1.354, 2.1.1.355, 2.1.1.356, 2.1.1.357, 2.1.1.359, 2.1.1.360, 2.1.1.361, 2.1.1.364, 2.1.1.367, 2.1.1.370, 2.1.1.371, 2.1.1.60). Catalysed by [histone H3]-lysine9 N-methyltransferase (ecotropic virus integration site 1 protein): mecom (107380509); [histone H3]-lysine4 N-trimethyltransferase ASH1L: ash1l (107379592), ash1l (107394561); [histone H3]-lysine4 N-trimethyltransferase MLL1: kmt2a (107380358); [histone H3]-lysine4 N-trimethyltransferase MLL2: kmt2d (107390885); [histone H3]-lysine4 N-trimethyltransferase MLL3: kmt2ca (107374212), kmt2cb (107383945); [histone H3]-lysine4 N-trimethyltransferase MLL5: kmt2e (107386366); [histone H3]-lysine9 N-trimethyltransferase SUV39H: suv39h1 (107390532); [histone H3]-lysine9 N-trimethyltransferase EHMT: ehmt1b (107375115), ehmt2 (107394506); [histone H3]-lysine4 N-trimethyltransferase SETD1: setd1ba (107373342), setd1a (107378515); [histone H3]-lysine36 N-trimethyltransferase: setd2 (107395695); [histone H3]-lysine36 N-dimethyltransferase NSD2: nsd2 (107391900); [histone H3]-lysine4 N-dimethyltransferase / [histone H3]-lysine27 N-dimethyltransferase: nsd3 (107394238); [histone H3]-lysine4/36 N-trimethyltransferase SMYD: smyd1 (107375014), smyd2 (107377597), smyd2a (107381186), smyd3 (107381206), smyd1b (107394125); [histone H3]-lysine79 N-trimethyltransferase: dot1l (107397320); [histone H4]-lysine20 N-methyltransferase SETD8: kmt5aa (107375146), kmt5ab (107394219); [histone H3]-lysine27 N-trimethyltransferase EZH2: ezh2 (107383138); [histone H3]-lysine4 N-methyltransferase: setd7 (107387053); [histone H3]-lysine9 N-trimethyltransferase PRDM2: prdm2b (107385249), prdm2a (107390711); [histone H3]-lysine36 N-dimethyltransferase SETMAR: setmar (107385794); [histone H3]-lysine4 N-trimethyltransferase MLL4: kmt2bb (107372442), kmt2ba (107394636); [histone H3]-lysine36 N-dimethyltransferase NSD1: nsd1a (107375248), nsd1b (107386691); [histone H3]-lysine27 N-trimethyltransferase EZH1: ezh1 (107378461); [histone H3]-lysine9 N-trimethyltransferase SETDB2: setdb2 (107384572); calmodulin-lysine N-methyltransferase: camkmt (107375795); [histone H4]-lysine20 N-methyltransferase PRDM6: prdm6 (107386117); [histone H3]-lysine4 N-trimethyltransferase PRDM7/9: prdm9 (107387683); [histone H3]-lysine9 N-methyltransferase: prdm16 (107390703).
Protein N6-methyl-L-lysine <=> Protein N6,N6-dimethyl-L-lysine. S-Adenosyl-L-methionine + Protein N6-methyl-L-lysine <=> S-Adenosyl-L-homocysteine + Protein N6,N6-dimethyl-L-lysine (R04866, EC 2.1.1.354, 2.1.1.355, 2.1.1.356, 2.1.1.357, 2.1.1.359, 2.1.1.360, 2.1.1.362, 2.1.1.370, 2.1.1.371, 2.1.1.60). Catalysed by [histone H3]-lysine4 N-trimethyltransferase ASH1L: ash1l; [histone H3]-lysine4 N-trimethyltransferase MLL1: kmt2a; [histone H3]-lysine4 N-trimethyltransferase MLL2: kmt2d; [histone H3]-lysine4 N-trimethyltransferase MLL3: kmt2ca, kmt2cb; [histone H3]-lysine4 N-trimethyltransferase MLL5: kmt2e; [histone H3]-lysine9 N-trimethyltransferase SUV39H: suv39h1; [histone H3]-lysine9 N-trimethyltransferase EHMT: ehmt1b, ehmt2; [histone H3]-lysine4 N-trimethyltransferase SETD1: setd1ba, setd1a; [histone H3]-lysine36 N-trimethyltransferase: setd2; [histone H3]-lysine36 N-dimethyltransferase NSD2: nsd2; [histone H3]-lysine4 N-dimethyltransferase / [histone H3]-lysine27 N-dimethyltransferase: nsd3; [histone H3]-lysine4/36 N-trimethyltransferase SMYD: smyd1, smyd2, smyd2a, smyd3, smyd1b; [histone H3]-lysine79 N-trimethyltransferase: dot1l; [histone H4]-N-methyl-L-lysine20 N-methyltransferase: kmt5c (107378497), kmt5b (107381531); [histone H3]-lysine27 N-trimethyltransferase EZH2: ezh2; [histone H3]-lysine9 N-trimethyltransferase PRDM2: prdm2b, prdm2a; [histone H3]-lysine36 N-dimethyltransferase SETMAR: setmar; [histone H3]-lysine4 N-trimethyltransferase MLL4: kmt2bb, kmt2ba; [histone H3]-lysine36 N-dimethyltransferase NSD1: nsd1a, nsd1b; [histone H3]-lysine27 N-trimethyltransferase EZH1: ezh1; [histone H3]-lysine9 N-trimethyltransferase SETDB2: setdb2; calmodulin-lysine N-methyltransferase: camkmt; [histone H3]-lysine4 N-trimethyltransferase PRDM7/9: prdm9.
Protein N6,N6-dimethyl-L-lysine <=> Protein N6,N6,N6-trimethyl-L-lysine. S-Adenosyl-L-methionine + Protein N6,N6-dimethyl-L-lysine <=> S-Adenosyl-L-homocysteine + Protein N6,N6,N6-trimethyl-L-lysine (R04867, EC 2.1.1.354, 2.1.1.355, 2.1.1.356, 2.1.1.359, 2.1.1.360, 2.1.1.366, 2.1.1.60). Catalysed by [histone H3]-lysine4 N-trimethyltransferase ASH1L: ash1l; [histone H3]-lysine4 N-trimethyltransferase MLL1: kmt2a; [histone H3]-lysine4 N-trimethyltransferase MLL2: kmt2d; [histone H3]-lysine4 N-trimethyltransferase MLL3: kmt2ca, kmt2cb; [histone H3]-lysine4 N-trimethyltransferase MLL5: kmt2e; [histone H3]-lysine9 N-trimethyltransferase SUV39H: suv39h1; [histone H3]-lysine9 N-trimethyltransferase EHMT: ehmt1b, ehmt2; [histone H3]-N6,N6-dimethyl-lysine9 N-methyltransferase: setdb1b (107379696); [histone H3]-lysine4 N-trimethyltransferase SETD1: setd1ba, setd1a; [histone H3]-lysine36 N-trimethyltransferase: setd2; [histone H3]-lysine36 N-dimethyltransferase NSD2: nsd2; [histone H3]-lysine4 N-dimethyltransferase / [histone H3]-lysine27 N-dimethyltransferase: nsd3; [histone H3]-lysine4/36 N-trimethyltransferase SMYD: smyd1, smyd2, smyd2a, smyd3, smyd1b; [histone H3]-lysine79 N-trimethyltransferase: dot1l; [histone H3]-lysine27 N-trimethyltransferase EZH2: ezh2; [histone H3]-lysine9 N-trimethyltransferase PRDM2: prdm2b, prdm2a; [histone H3]-lysine4 N-trimethyltransferase MLL4: kmt2bb, kmt2ba; [histone H3]-lysine36 N-dimethyltransferase NSD1: nsd1a, nsd1b; [histone H3]-lysine27 N-trimethyltransferase EZH1: ezh1; [histone H3]-lysine9 N-trimethyltransferase SETDB2: setdb2; calmodulin-lysine N-methyltransferase: camkmt; [histone H3]-lysine4 N-trimethyltransferase PRDM7/9: prdm9.
Glutaminyl-tRNA <=> L-Glutamyl-tRNA(Gln). Glutaminyl-tRNA + L-Glutamate + Orthophosphate + ADP <=> L-Glutamyl-tRNA(Gln) + L-Glutamine + ATP + H2O (R03905, EC 6.3.5.7). Catalysed by aspartyl-tRNA(Asn)/glutamyl-tRNA(Gln) amidotransferase subunit A: qrsl1 (107391716); aspartyl-tRNA(Asn)/glutamyl-tRNA(Gln) amidotransferase subunit B: gatb (107395639); aspartyl-tRNA(Asn)/glutamyl-tRNA(Gln) amidotransferase subunit C: gatc (107393973).
Chondroitin <=> Dermatan (R04104, EC 5.1.3.19). Catalysed by chondroitin-glucuronate 5-epimerase: dsel (107382576), dse (107396459).
3-Hydroxyisovaleryl-CoA <=> 3-Methylcrotonyl-CoA. 3-Hydroxyisovaleryl-CoA <=> 3-Methylcrotonyl-CoA + H2O (R04137, EC 4.2.1.17). Catalysed by enoyl-CoA hydratase: echs1; enoyl-CoA hydratase / 3-hydroxyacyl-CoA dehydrogenase / 3,2-trans-enoyl-CoA isomerase: ehhadh; enoyl-CoA hydratase / long-chain 3-hydroxyacyl-CoA dehydrogenase: hadhab.
2-Acyl-1-alkyl-sn-glycero-3-phosphate <=> 1-Alkyl-2-acylglycerol. 2-Acyl-1-alkyl-sn-glycero-3-phosphate + H2O <=> 1-Alkyl-2-acylglycerol + Orthophosphate (R04162, EC 3.1.3.4). Catalysed by phospholipid phosphatase: 107372722, plpp1a, ppap2d, 107390436, plpp2a, plpp2b, plpp3, 107394137.
Globoside <=> alpha-D-Galactosyl-(1->4)-beta-D-galactosyl-(1->4)-beta-D-glucosyl-(1<->1)-ceramide. alpha-D-Galactosyl-(1->4)-beta-D-galactosyl-(1->4)-beta-D-glucosyl-(1<->1)-ceramide + N-Acetyl-D-galactosamine <=> Globoside + H2O (R04184, EC 3.2.1.52). Catalysed by hexosaminidase: hexb, hexa.
alpha-D-Galactosyl-(1->4)-beta-D-galactosyl-(1->4)-beta-D-glucosyl-(1<->1)-ceramide <=> Lactosylceramide. alpha-D-Galactosyl-(1->4)-beta-D-galactosyl-(1->4)-beta-D-glucosyl-(1<->1)-ceramide + H2O <=> D-Galactose + Lactosylceramide (R03618, EC 3.2.1.22). Catalysed by alpha-galactosidase: gla.
(2S,3S)-3-Hydroxy-2-methylbutanoyl-CoA <=> 2-Methylacetoacetyl-CoA. (2S,3S)-3-Hydroxy-2-methylbutanoyl-CoA + NAD+ <=> 2-Methylacetoacetyl-CoA + NADH + H+ (R04203, EC 1.1.1.178, 1.1.1.35). Catalysed by 3-hydroxyacyl-CoA dehydrogenase: hadh; enoyl-CoA hydratase / 3-hydroxyacyl-CoA dehydrogenase / 3,2-trans-enoyl-CoA isomerase: ehhadh; 3-hydroxyacyl-CoA dehydrogenase / 3-hydroxy-2-methylbutyryl-CoA dehydrogenase: hsd17b10 (107390369).
(2S,3S)-3-Hydroxy-2-methylbutanoyl-CoA <=> 2-Methylbut-2-enoyl-CoA. (2S,3S)-3-Hydroxy-2-methylbutanoyl-CoA <=> 2-Methylbut-2-enoyl-CoA + H2O (R04204, EC 4.2.1.17). Catalysed by enoyl-CoA hydratase: echs1; enoyl-CoA hydratase / 3-hydroxyacyl-CoA dehydrogenase / 3,2-trans-enoyl-CoA isomerase: ehhadh; enoyl-CoA hydratase / long-chain 3-hydroxyacyl-CoA dehydrogenase: hadhab.
2-Methylbut-2-enoyl-CoA <=> (S)-2-Methylbutanoyl-CoA. (S)-2-Methylbutanoyl-CoA + Acceptor <=> 2-Methylbut-2-enoyl-CoA + Reduced acceptor (R03172, EC 1.3.8.1, 1.3.8.5, 1.3.8.7). Catalysed by butyryl-CoA dehydrogenase: acads; acyl-CoA dehydrogenase: acadm; short-chain 2-methylacyl-CoA dehydrogenase: acadsb.
2-Aminoethylphosphonate <=> CMP-2-aminoethylphosphonate. CTP + 2-Aminoethylphosphonate <=> Diphosphate + CMP-2-aminoethylphosphonate (R04247, EC 2.7.7.14). Catalysed by ethanolamine-phosphate cytidylyltransferase: pcyt2.
CMP-2-aminoethylphosphonate <=> Diacylglyceryl-2-aminoethylphosphonate. CMP-2-aminoethylphosphonate + 1,2-Diacyl-sn-glycerol <=> CMP + Diacylglyceryl-2-aminoethylphosphonate (R04920, EC 2.7.8.1). Catalysed by ethanolaminephosphotransferase: selenoi; choline/ethanolamine phosphotransferase: cept1b.
trans-3-Hydroxy-L-proline <=> 1-Pyrroline-2-carboxylate. trans-3-Hydroxy-L-proline <=> 1-Pyrroline-2-carboxylate + H2O (R04374, EC 4.2.1.77). Catalysed by trans-L-3-hydroxyproline dehydratase: l3hypdh (107377581).
1-(1-Alkenyl)-sn-glycero-3-phosphoethanolamine <=> O-1-Alk-1-enyl-2-acyl-sn-glycero-3-phosphoethanolamine. Acyl-CoA + 1-(1-Alkenyl)-sn-glycero-3-phosphoethanolamine <=> CoA + O-1-Alk-1-enyl-2-acyl-sn-glycero-3-phosphoethanolamine (R04413, EC 2.3.1.121). Catalysed by lysophospholipid acyltransferase: lpcat4.
O-1-Alk-1-enyl-2-acyl-sn-glycero-3-phosphoethanolamine <=> 1-Alkyl-2-acylglycerophosphoethanolamine. 1-Alkyl-2-acylglycerophosphoethanolamine + 2 Ferrocytochrome b5 + Oxygen + 2 H+ <=> O-1-Alk-1-enyl-2-acyl-sn-glycero-3-phosphoethanolamine + 2 Ferricytochrome b5 + 2 H2O (R04571, EC 1.14.19.77). Catalysed by plasmanylethanolamine desaturase: peds1a (107388536), peds1b (107391297).
O-1-Alk-1-enyl-2-acyl-sn-glycero-3-phosphoethanolamine <=> 1-Alkenyl-2-acylglycerol. O-1-Alk-1-enyl-2-acyl-sn-glycero-3-phosphoethanolamine + CMP <=> 1-Alkenyl-2-acylglycerol + CDP-ethanolamine (R07384, EC 2.7.8.1). Catalysed by ethanolaminephosphotransferase: selenoi; choline/ethanolamine phosphotransferase: cept1b.
O-1-Alk-1-enyl-2-acyl-sn-glycero-3-phosphoethanolamine <=> 2-Acyl-1-(1-alkenyl)-sn-glycero-3-phosphate. O-1-Alk-1-enyl-2-acyl-sn-glycero-3-phosphoethanolamine + H2O <=> 2-Acyl-1-(1-alkenyl)-sn-glycero-3-phosphate + Ethanolamine (R07385, EC 3.1.4.4). Catalysed by phospholipase D1/2: pld1b, pld2, pld1a; phospholipase D3/4: pld7, pld3, pld4.
Phosphatidylinositol-3,4,5-trisphosphate <=> 1-Phosphatidyl-D-myo-inositol 4,5-bisphosphate. Phosphatidylinositol-3,4,5-trisphosphate + H2O <=> 1-Phosphatidyl-D-myo-inositol 4,5-bisphosphate + Orthophosphate (R04513, EC 3.1.3.67). Catalysed by phosphatidylinositol-3,4,5-trisphosphate 3-phosphatase and dual-specificity protein phosphatase PTEN: 107376033, ptenb.
Phosphatidylinositol-3,4,5-trisphosphate <=> 1-Phosphatidyl-D-myo-inositol 4,5-bisphosphate. ATP + 1-Phosphatidyl-D-myo-inositol 4,5-bisphosphate <=> ADP + Phosphatidylinositol-3,4,5-trisphosphate (R04545, EC 2.7.1.153). Catalysed by phosphatidylinositol-4,5-bisphosphate 3-kinase catalytic subunit alpha/beta/delta: zgc:158659 (107372394), 107384477, pik3cb (107388064), pik3cd (107390759), pik3ca (107392966); phosphatidylinositol-4,5-bisphosphate 3-kinase catalytic subunit gamma: pik3cg (107382729), si:rp71-17i16.5 (107391427).
D-Galactosyl-N-acetyl-D-galactosaminyl-(N-acetylneuraminyl)-D-galactosyl-D-glucosylceramide <=> N-Acetyl-D-galactosaminyl-(N-acetylneuraminyl)-D-galactosyl-D-glucosylceramide. D-Galactosyl-N-acetyl-D-galactosaminyl-(N-acetylneuraminyl)-D-galactosyl-D-glucosylceramide + H2O <=> N-Acetyl-D-galactosaminyl-(N-acetylneuraminyl)-D-galactosyl-D-glucosylceramide + D-Galactose (R04633, EC 3.2.1.23). Catalysed by beta-galactosidase: glb1.
N-Acetyl-D-galactosaminyl-(N-acetylneuraminyl)-D-galactosyl-D-glucosylceramide <=> GM3. N-Acetyl-D-galactosaminyl-(N-acetylneuraminyl)-D-galactosyl-D-glucosylceramide + H2O <=> GM3 + N-Acetyl-D-galactosamine (R04586, EC 3.2.1.52). Catalysed by hexosaminidase: hexb, hexa.
GM3 <=> Lactosylceramide. Lactosylceramide + N-Acetylneuraminate <=> GM3 + H2O (R03491, EC 3.2.1.18). Catalysed by sialidase-1: 107394512, neu1; sialidase-2/3/4: neu4, 107385788, 107386436, 107392319, 107395850.
17alpha,21-Dihydroxy-5beta-pregnane-3,11,20-trione <=> Cortisone. 17alpha,21-Dihydroxy-5beta-pregnane-3,11,20-trione + NADP+ <=> Cortisone + NADPH + H+ (R02893, EC 1.3.1.3). Catalysed by 3-oxo-5-beta-steroid 4-dehydrogenase: 107383989, 107388423.
Dihydrocortisol <=> Cortisol. Dihydrocortisol + NADP+ <=> Cortisol + NADPH + H+ (R02841, EC 1.3.1.3). Catalysed by 3-oxo-5-beta-steroid 4-dehydrogenase: 107383989, 107388423.
21-Deoxycortisol <=> 11beta-Hydroxyprogesterone. 21-Deoxycortisol + [Oxidized NADPH---hemoprotein reductase] + H2O <=> 11beta-Hydroxyprogesterone + [Reduced NADPH---hemoprotein reductase] + Oxygen (R04852, EC 1.14.14.19). Catalysed by steroid 17alpha-monooxygenase / 17alpha-hydroxyprogesterone deacetylase: 107375507, cyp17a2.
5-Hydroxyindoleacetaldehyde <=> 5-Hydroxyindoleacetate. 5-Hydroxyindoleacetaldehyde + NAD+ + H2O <=> 5-Hydroxyindoleacetate + H+ + NADH (R04903, EC 1.2.1.3). Catalysed by aldehyde dehydrogenase (NAD+): aldh16a1, aldh2, 107380741, 107380742, aldh3a2b; aldehyde dehydrogenase family 9 member A1: aldh9a1b, aldh9a1a.1; aldehyde dehydrogenase family 7 member A1: aldh7a1.
5-Hydroxyindoleacetaldehyde <=> 5-Hydroxyindoleacetate. 5-Hydroxyindoleacetaldehyde + Oxygen + H2O <=> 5-Hydroxyindoleacetate + Hydrogen peroxide (R04904, EC 1.2.3.1). Catalysed by aldehyde oxidase: aox6.
5-Hydroxykynurenamine <=> 4,6-Dihydroxyquinoline. 5-Hydroxykynurenamine + H2O + Oxygen <=> 4,6-Dihydroxyquinoline + Ammonia + Hydrogen peroxide + H2O (R04908, EC 1.4.3.4). Catalysed by monoamine oxidase: maoa, 107396270, 107396981.
5-Hydroxykynurenamine <=> 5-Hydroxykynurenine. 5-Hydroxykynurenamine + CO2 <=> 5-Hydroxykynurenine (R04909, EC 4.1.1.28). Catalysed by aromatic-L-amino-acid/L-tryptophan decarboxylase: ddc.
Se-Methyl-L-selenocysteine <=> Methaneselenol. Se-Methyl-L-selenocysteine + H2O <=> Pyruvate + Ammonia + Methaneselenol (R09366, EC 4.4.1.1, 4.4.1.13). Catalysed by kynurenine---oxoglutarate transaminase / cysteine-S-conjugate beta-lyase / glutamine---phenylpyruvate transaminase: kyat1, ccbl2; cystathionine gamma-lyase: cth.
L-Selenocystathionine <=> Selenohomocysteine. L-Selenocystathionine + H2O <=> Selenohomocysteine + Ammonia + Pyruvate (R04941, EC 4.4.1.13). Catalysed by kynurenine---oxoglutarate transaminase / cysteine-S-conjugate beta-lyase / glutamine---phenylpyruvate transaminase: kyat1, ccbl2.
Selenohomocysteine <=> L-Selenomethionine. Selenohomocysteine + 5-Methyltetrahydropteroyltri-L-glutamate <=> L-Selenomethionine + Tetrahydropteroyltri-L-glutamate (R09365, EC 2.1.1.13). Catalysed by 5-methyltetrahydrofolate--homocysteine methyltransferase: mtr.
L-Selenomethionine <=> Methaneselenol. L-Selenomethionine + H2O <=> Methaneselenol + Ammonia + 2-Oxobutanoate (R04770, EC 4.4.1.1). Catalysed by cystathionine gamma-lyase: cth.
L-Selenomethionine <=> Selenomethionyl-tRNA(Met). ATP + L-Selenomethionine + tRNA(Met) <=> AMP + Diphosphate + Selenomethionyl-tRNA(Met) (R04773, EC 6.1.1.10). Catalysed by methionyl-tRNA synthetase: mars2 (107379052), mars1 (107385330).
D-Urobilinogen <=> Bilirubin beta-diglucuronide. Bilirubin beta-diglucuronide + 2 H2O + 3 Reduced acceptor <=> D-Urobilinogen + 2 D-Glucuronate + 3 Acceptor (R04979, EC 3.2.1.31). Catalysed by beta-glucuronidase: gusb.
GA1 <=> GA2. GA1 + H2O <=> GA2 + D-Galactose (R05112, EC 3.2.1.23). Catalysed by beta-galactosidase: glb1.
GA2 <=> Lactosylceramide. GA2 + H2O <=> Lactosylceramide + N-Acetyl-D-galactosamine (R03492, EC 3.2.1.52). Catalysed by hexosaminidase: hexb, hexa.
trans-3-Chloroacrylic acid <=> trans-3-Chloroallyl aldehyde. trans-3-Chloroallyl aldehyde + H2O <=> trans-3-Chloroacrylic acid + 2 H+ (R05237, EC 1.2.1.3). Catalysed by aldehyde dehydrogenase (NAD+): aldh16a1, aldh2, 107380741, 107380742, aldh3a2b.
trans-3-Chloroallyl aldehyde <=> trans-3-Chloro-2-propene-1-ol. trans-3-Chloro-2-propene-1-ol + NAD+ <=> trans-3-Chloroallyl aldehyde + NADH + H+ (R05233, EC 1.1.1.1). Catalysed by S-(hydroxymethyl)glutathione dehydrogenase / alcohol dehydrogenase: adh5, 107392602, 107392604.
cis-3-Chloroacrylic acid <=> cis-3-Chloroallyl aldehyde. cis-3-Chloroallyl aldehyde + H2O <=> cis-3-Chloroacrylic acid + 2 H+ (R05238, EC 1.2.1.3). Catalysed by aldehyde dehydrogenase (NAD+): aldh16a1, aldh2, 107380741, 107380742, aldh3a2b.
cis-3-Chloroallyl aldehyde <=> cis-3-Chloro-2-propene-1-ol. cis-3-Chloro-2-propene-1-ol + NAD+ <=> cis-3-Chloroallyl aldehyde + NADH + H+ (R05234, EC 1.1.1.1). Catalysed by S-(hydroxymethyl)glutathione dehydrogenase / alcohol dehydrogenase: adh5, 107392602, 107392604.
Chloroacetic acid <=> Chloroacetaldehyde. Chloroacetaldehyde + NAD+ + H2O <=> Chloroacetic acid + NADH + H+ (R05286, EC 1.2.1.3). Catalysed by aldehyde dehydrogenase (NAD+): aldh16a1, aldh2, 107380741, 107380742, aldh3a2b.
cis-2-Chloro-4-carboxymethylenebut-2-en-1,4-olide <=> 2-Chloromaleylacetate. cis-2-Chloro-4-carboxymethylenebut-2-en-1,4-olide + H2O <=> 2-Chloromaleylacetate (R05511, EC 3.1.1.45). Catalysed by carboxymethylenebutenolidase: cmbl.
Reduced riboflavin <=> Riboflavin. Reduced riboflavin + NADP+ <=> Riboflavin + NADPH + H+ (R05707, EC 1.5.1.30). Catalysed by biliverdin reductase / flavin reductase: blvrb.
1-Phosphatidyl-1D-myo-inositol 3,5-bisphosphate <=> 1-Phosphatidyl-1D-myo-inositol 3-phosphate. ATP + 1-Phosphatidyl-1D-myo-inositol 3-phosphate <=> ADP + 1-Phosphatidyl-1D-myo-inositol 3,5-bisphosphate (R05802, EC 2.7.1.150). Catalysed by 1-phosphatidylinositol-3-phosphate 5-kinase: pikfyve (107389520).
Sialyl-Tn antigen <=> Tn antigen. CMP-N-acetylneuraminate + Tn antigen <=> CMP + Sialyl-Tn antigen (R05911, EC 2.4.3.3). Catalysed by alpha-N-acetylgalactosaminide alpha-2,6-sialyltransferase (sialyltransferase 7A): 107387721, 107387723, 107387725.
GT1aalpha <=> GD1a. CMP-N-acetylneuraminate + GD1a <=> CMP + GT1aalpha (R05945). Catalysed by N-acetylgalactosaminide alpha-2,6-sialyltransferase (sialyltransferase 7F): st6galnac6 (107374792).
GQ1balpha <=> GT1b. CMP-N-acetylneuraminate + GT1b <=> CMP + GQ1balpha (R05951). Catalysed by N-acetylgalactosaminide alpha-2,6-sialyltransferase (sialyltransferase 7F): st6galnac6.
GD1a <=> GM1b. CMP-N-acetylneuraminate + GM1b <=> CMP + GD1a (R05959, EC 2.4.3.7). Catalysed by N-acetylgalactosaminide alpha-2,6-sialyltransferase (sialyltransferase 7C): st6galnac3; N-acetylgalactosaminide alpha-2,6-sialyltransferase (sialyltransferase 7D): st6galnac4; N-acetylgalactosaminide alpha-2,6-sialyltransferase (sialyltransferase 7E): st6galnac5a (107383507), st6galnac5b (107393242); N-acetylgalactosaminide alpha-2,6-sialyltransferase (sialyltransferase 7F): st6galnac6.
Forssman antigen <=> Globoside. UDP-N-acetyl-D-galactosamine + Globoside <=> UDP + Forssman antigen (R05965, EC 2.4.1.88). Catalysed by globoside alpha-N-acetylgalactosaminyltransferase: 107381862, 107381863, 107385470, 107390254.
Forssman antigen <=> Globoside. H2O + Forssman antigen <=> N-Acetyl-D-galactosamine + Globoside (R05966, EC 3.2.1.49). Catalysed by alpha-N-acetylgalactosaminidase: naga (107378045).
Sialyl-3-paragloboside <=> IV3NeuAc,III3Fuc-nLc4Cer. GDP-L-fucose + Sialyl-3-paragloboside <=> GDP + IV3NeuAc,III3Fuc-nLc4Cer (R06075, EC 2.4.1.-). Catalysed by galactoside alpha-1,3-fucosyltransferase 4: 107380253.
L-Allothreonine <=> Glycine. L-Allothreonine <=> Glycine + Acetaldehyde (R06171, EC 4.1.2.48). Catalysed by threonine aldolase: tha1.
20-HETE <=> Arachidonate. Arachidonate + [Reduced NADPH---hemoprotein reductase] + Oxygen <=> 20-HETE + [Oxidized NADPH---hemoprotein reductase] + H2O (R07041, EC 1.14.14.80). Catalysed by long-chain fatty acid omega-monooxygenase: cyp2u1 (107375264).
11H-14,15-EETA <=> 15(S)-HPETE. 15(S)-HPETE <=> 11H-14,15-EETA (R07043, EC 1.14.14.1). Catalysed by cytochrome P450 family 2 subfamily J: 107395372, 107395373.
15(S)-HPETE <=> Arachidonate. Arachidonate + Oxygen <=> 15(S)-HPETE (R01593, EC 1.13.11.33). Catalysed by arachidonate 15-lipoxygenase (second type) / 8-lipoxygenase (S-type): 107375272.
15(S)-HPETE <=> (15S)-15-Hydroxy-5,8,11-cis-13-trans-eicosatetraenoate. 2 Glutathione + 15(S)-HPETE <=> Glutathione disulfide + (15S)-15-Hydroxy-5,8,11-cis-13-trans-eicosatetraenoate + H2O (R07035, EC 1.11.1.12). Catalysed by phospholipid-hydroperoxide glutathione peroxidase: 107384121, gpx4a.
15(S)-HPETE <=> 15H-11,12-EETA (R07042, EC 1.14.14.1). Catalysed by cytochrome P450 family 2 subfamily J: 107395372, 107395373.
15H-11,12-EETA <=> 11,12,15-THETA. 15H-11,12-EETA + H2O <=> 11,12,15-THETA (R07044, EC 1.14.14.1). Catalysed by cytochrome P450 family 2 subfamily J: 107395372, 107395373.
11H-14,15-EETA <=> 11,14,15-THETA. 11H-14,15-EETA + H2O <=> 11,14,15-THETA (R07045, EC 1.14.14.1). Catalysed by cytochrome P450 family 2 subfamily J: 107395372, 107395373.
